# Bacterial secretion system - Bacillus thuringiensis serovar chinensis CT-43
KEGG pathway btc03070
Organism: Bacillus thuringiensis serovar chinensis CT-43 (Prokaryotes > Bacteria > Bacilli > Bacillus)
Genes are placed on KEGG's reference pathway by orthology. The organism may not use every step.
Class: Environmental Information Processing > Membrane transport

Gram-negative bacteria secrete a wide range of proteins whose functions include biogenesis of organelles, such as pilli and flagella, nutrient acquisition, virulence, and efflux of drugs and other toxins. Six distinct secretion systems have been shown to mediate protein export through the inner and outer membranes of Gram-negative bacteria. These pathways are highly conserved throughout the Gram-negative bacterial species. In Gram-positive bacteria, secreted proteins are commonly translocated across the single membrane by the Sec pathway or the two-arginine (Tat) pathway.

[Genes]
  secDF (CT43_CH4427): bifunctional preprotein translocase subunit SecD/SecF [K12257]
  secE (CT43_CH0092): preprotein translocase subunit SecE [K03073]
  secG (CT43_CH5159): preprotein translocase subunit SecG [K03075]
  secY (CT43_CH0128): preprotein translocase subunit SecY [K03076]
  secY (CT43_CH2725): preprotein translocase subunit SecY [K03076]
  yajC (CT43_CH4432): preprotein translocase subunit YajC [K03210]
  spoIIIJ1 (CT43_CH5080): OxaA-like protein precursor [K03217]
  spoIIIJ2 (CT43_CH5527): OxaA-like protein precursor [K03217]
  secA2 (CT43_CH5216): preprotein translocase subunit SecA [K03070; EC 7.4.2.8]
  ftsY (CT43_CH3847): cell division protein ftsY [K03110]
  ffH (CT43_CH3845): signal recognition particle protein [K03106; EC 3.6.5.4]
  CT43_CH2162: Sec-independent protein translocase protein tatA [K03116]
  CT43_CH2163: Sec-independent protein translocase protein tatC [K03118]

[Compounds on the reference map, across all species]
ATP
